KBase model GCF_001040945.1: Amino sugar and nucleotide sugar metabolism
Organism: Herbaspirillum seropedicae
11 reactions and 16 genes.
The model file names no subsystems; reactions are grouped by the subsystem or pathway that their identifiers have in BiGG, VMH, KEGG or MetaCyc, so a group may be only a fragment of its pathway.

- CDP-glucose → H2O + CDP-4-dehydro-6-deoxy-D-glucose in the cytosol. CDPglucose 4,6-hydro-lyase (EC 4.2.1.45), encoded by rfbG [ACP92_RS21990].
- H2O + N-Acetyl-D-glucosamine 6-phosphate ⇌ Acetate + D-Glucosamine phosphate in the cytosol. N-Acetyl-D-glucosamine-6-phosphate amidohydrolase (EC 3.5.1.25), encoded by nagA [ACP92_RS22710].
- H2O + D-Glucosamine phosphate → NH3 + D-fructose-6-phosphate in the cytosol. D-glucosamine-6-phosphate aminohydrolase (ketol isomerizing) (EC 3.5.99.6), encoded by ACP92_RS22715.
- D-Glucosamine1-phosphate ⇌ D-Glucosamine phosphate in the cytosol. D-Glucosamine 1-phosphate 1,6-phosphomutase (EC 5.4.2.10), encoded by glmM [ACP92_RS06925].
- NADP + UDP-MurNAc ⇌ NADPH + H+ + UDP-N-acetylglucosamine enolpyruvate in the cytosol. UDP-N-acetylmuramate:NADP+ oxidoreductase (EC 1.1.1.158, 1.3.1.98), encoded by murB [ACP92_RS07135].
- UDP-N-acetylglucosamine + Phosphoenolpyruvate ⇌ Phosphate + UDP-N-acetylglucosamine enolpyruvate in the cytosol. Phosphoenolpyruvate:UDP-N-acetyl-D-glucosamine 1-carboxyvinyl-transferase (EC 2.5.1.7), encoded by ACP92_RS22450 and murA [ACP92_RS20305].
- Acetyl-CoA + D-Glucosamine1-phosphate → CoA + H+ + N-Acetyl-D-glucosamine1-phosphate in the cytosol. Acetyl-CoA:D-glucosamine-1-phosphate N-acetyltransferase (EC 2.3.1.157), encoded by glmU [ACP92_RS22060].
- UTP + N-Acetyl-D-glucosamine1-phosphate ⇌ PPi + UDP-N-acetylglucosamine in the cytosol. UTP:N-acetyl-alpha-D-glucosamine-1-phosphate uridylyltransferase (EC 2.7.7.23), encoded by glmU [ACP92_RS22060].
- H2O + UDP-N-acetylglucosamine → UDP + N-Acetyl-D-mannosamine in the cytosol. UDP-N-acetyl-D-glucosamine 2-epimerase (EC 3.2.1.183, 5.1.3.14), encoded by wecB [ACP92_RS21050] and wecB [ACP92_RS13720].
- UDP-N-acetylglucosamine ⇌ UDP-N-acetyl-D-galactosamine in the cytosol. UDP-N-acetyl-D-glucosamine 4-epimerase (EC 5.1.3.2, 5.1.3.7), encoded by ACP92_RS22990 and ACP92_RS20945 and galE [ACP92_RS10010] and galE [ACP92_RS21995] and ACP92_RS01510 and ACP92_RS13690 and ACP92_RS20925 and ACP92_RS02375.
- UDP-N-acetylglucosamine ⇌ UDP-N-acetyl-D-mannosamine in the cytosol. UDP-N-acetyl-D-glucosamine 2-epimerase (EC 5.1.3.14), encoded by wecB [ACP92_RS21050] and wecB [ACP92_RS13720].